A KEGG organism pathway
Organism: Basfia succiniciproducens (Prokaryotes > Bacteria > other Gammaproteobacteria > Basfia) (part 1 of 2)
The steps and any description are KEGG's general ones. This genome's genes are matched to them by orthology.

[Reaction sequence 1]
(1) Pyruvate <=> (S)-2-Acetolactate. (S)-2-Acetolactate + CO2 <=> 2 Pyruvate (R00226, EC 2.2.1.6). Catalysed by acetolactate synthase I/II/III large subunit: A4G13_04220, A4G13_08095; acetolactate synthase I/III small subunit: A4G13_04215; acetolactate synthase II small subunit: A4G13_08090.
(2) (S)-2-Acetolactate <=> 3-Hydroxy-3-methyl-2-oxobutanoic acid (R05071, EC 1.1.1.86). Catalysed by ketol-acid reductoisomerase: A4G13_09025.
(3) 3-Hydroxy-3-methyl-2-oxobutanoic acid <=> (R)-2,3-Dihydroxy-3-methylbutanoate. (R)-2,3-Dihydroxy-3-methylbutanoate + NADP+ <=> 3-Hydroxy-3-methyl-2-oxobutanoic acid + NADPH + H+ (R04440, EC 1.1.1.86). Catalysed by ketol-acid reductoisomerase: A4G13_09025.
- Alternative to steps 2-3: (S)-2-Acetolactate => (R)-2,3-Dihydroxy-3-methylbutanoate. (R)-2,3-Dihydroxy-3-methylbutanoate + NADP+ <=> (S)-2-Acetolactate + NADPH + H+ (R04439, EC 1.1.1.86). Catalysed by ketol-acid reductoisomerase: A4G13_09025.
(4) (R)-2,3-Dihydroxy-3-methylbutanoate <=> 3-Methyl-2-oxobutanoic acid. (R)-2,3-Dihydroxy-3-methylbutanoate <=> 3-Methyl-2-oxobutanoic acid + H2O (R04441, EC 4.2.1.9). Catalysed by dihydroxy-acid dehydratase: A4G13_08080.
(5) 3-Methyl-2-oxobutanoic acid <=> L-Valine. L-Valine + 2-Oxoglutarate <=> 3-Methyl-2-oxobutanoic acid + L-Glutamate (R01214, EC 2.6.1.42). Catalysed by branched-chain amino acid aminotransferase: A4G13_02250.
(6) New starting compound: 2-Oxobutanoate <=> (S)-2-Aceto-2-hydroxybutanoate. Pyruvate + 2-Oxobutanoate <=> (S)-2-Aceto-2-hydroxybutanoate + CO2 (R08648, EC 2.2.1.6). Catalysed by acetolactate synthase I/II/III large subunit: A4G13_04220, A4G13_08095; acetolactate synthase I/III small subunit: A4G13_04215; acetolactate synthase II small subunit: A4G13_08090.
(7) (S)-2-Aceto-2-hydroxybutanoate <=> (R)-3-Hydroxy-3-methyl-2-oxopentanoate (R05069, EC 1.1.1.86). Catalysed by ketol-acid reductoisomerase: A4G13_09025.
(8) (R)-3-Hydroxy-3-methyl-2-oxopentanoate <=> (R)-2,3-Dihydroxy-3-methylpentanoate. (R)-2,3-Dihydroxy-3-methylpentanoate + NADP+ <=> (R)-3-Hydroxy-3-methyl-2-oxopentanoate + NADPH + H+ (R05068, EC 1.1.1.86). Catalysed by ketol-acid reductoisomerase: A4G13_09025.
(9) (R)-2,3-Dihydroxy-3-methylpentanoate <=> (S)-3-Methyl-2-oxopentanoic acid. (R)-2,3-Dihydroxy-3-methylpentanoate <=> (S)-3-Methyl-2-oxopentanoic acid + H2O (R05070, EC 4.2.1.9). Catalysed by dihydroxy-acid dehydratase: A4G13_08080.
(10) (S)-3-Methyl-2-oxopentanoic acid <=> L-Isoleucine. L-Isoleucine + 2-Oxoglutarate <=> (S)-3-Methyl-2-oxopentanoic acid + L-Glutamate (R02199, EC 2.6.1.42). Catalysed by branched-chain amino acid aminotransferase: A4G13_02250.

[Reaction sequence 2]
(1) 5-Phospho-alpha-D-ribose 1-diphosphate <=> 1-(5-Phospho-D-ribosyl)-ATP. 1-(5-Phospho-D-ribosyl)-ATP + Diphosphate <=> ATP + 5-Phospho-alpha-D-ribose 1-diphosphate (R01071, EC 2.4.2.17). Catalysed by ATP phosphoribosyltransferase: A4G13_06780.
(2) 1-(5-Phospho-D-ribosyl)-ATP <=> Phosphoribosyl-AMP. 1-(5-Phospho-D-ribosyl)-ATP + H2O <=> Phosphoribosyl-AMP + Diphosphate (R04035, EC 3.6.1.31). Catalysed by phosphoribosyl-AMP cyclohydrolase / phosphoribosyl-ATP pyrophosphohydrolase: A4G13_06710.
(3) Phosphoribosyl-AMP <=> 5-(5-Phospho-D-ribosylaminoformimino)-1-(5-phosphoribosyl)-imidazole-4-carboxamide. Phosphoribosyl-AMP + H2O <=> 5-(5-Phospho-D-ribosylaminoformimino)-1-(5-phosphoribosyl)-imidazole-4-carboxamide (R04037, EC 3.5.4.19). Catalysed by phosphoribosyl-AMP cyclohydrolase / phosphoribosyl-ATP pyrophosphohydrolase: A4G13_06710.
(4) 5-(5-Phospho-D-ribosylaminoformimino)-1-(5-phosphoribosyl)-imidazole-4-carboxamide <=> N-(5'-Phospho-D-1'-ribulosylformimino)-5-amino-1-(5''-phospho-D-ribosyl)-4-imidazolecarboxamide (R04640, EC 5.3.1.16). Catalysed by phosphoribosylformimino-5-aminoimidazole carboxamide ribotide isomerase: A4G13_06720.
(5) N-(5'-Phospho-D-1'-ribulosylformimino)-5-amino-1-(5''-phospho-D-ribosyl)-4-imidazolecarboxamide <=> D-erythro-1-(Imidazol-4-yl)glycerol 3-phosphate. N-(5'-Phospho-D-1'-ribulosylformimino)-5-amino-1-(5''-phospho-D-ribosyl)-4-imidazolecarboxamide + L-Glutamine <=> D-erythro-1-(Imidazol-4-yl)glycerol 3-phosphate + 1-(5'-Phosphoribosyl)-5-amino-4-imidazolecarboxamide + L-Glutamate (R04558, EC 4.3.2.10). Catalysed by imidazole glycerol-phosphate synthase subunit HisF: A4G13_06715; imidazole glycerol-phosphate synthase subunit HisH: A4G13_06730.
(6) D-erythro-1-(Imidazol-4-yl)glycerol 3-phosphate <=> 3-(Imidazol-4-yl)-2-oxopropyl phosphate. D-erythro-1-(Imidazol-4-yl)glycerol 3-phosphate <=> 3-(Imidazol-4-yl)-2-oxopropyl phosphate + H2O (R03457, EC 4.2.1.19). Catalysed by imidazoleglycerol-phosphate dehydratase / histidinol-phosphatase: A4G13_06765.
(7) 3-(Imidazol-4-yl)-2-oxopropyl phosphate <=> L-Histidinol phosphate. L-Histidinol phosphate + 2-Oxoglutarate <=> 3-(Imidazol-4-yl)-2-oxopropyl phosphate + L-Glutamate (R03243, EC 2.6.1.9). Catalysed by histidinol-phosphate aminotransferase: A4G13_05335, A4G13_06770.
(8) L-Histidinol phosphate <=> L-Histidinol. L-Histidinol phosphate + H2O <=> L-Histidinol + Orthophosphate (R03013, EC 3.1.3.15). Catalysed by imidazoleglycerol-phosphate dehydratase / histidinol-phosphatase: A4G13_06765.
(9) L-Histidinol <=> L-Histidinal. L-Histidinol + NAD+ <=> L-Histidinal + NADH + H+ (R03012, EC 1.1.1.23). Catalysed by histidinol dehydrogenase: A4G13_06775.
(10) L-Histidinal <=> L-Histidine. L-Histidinal + H2O + NAD+ <=> L-Histidine + NADH + H+ (R01163, EC 1.1.1.23). Catalysed by histidinol dehydrogenase: A4G13_06775.

[Reaction sequence 3]
(1) L-Glutamate <=> L-Glutamyl-tRNA(Glu). tRNA(Glu) + L-Glutamate + ATP <=> L-Glutamyl-tRNA(Glu) + Diphosphate + AMP (R05578, EC 6.1.1.17). Catalysed by glutamyl-tRNA synthetase: A4G13_00340.
(2) L-Glutamyl-tRNA(Glu) <=> (S)-4-Amino-5-oxopentanoate. L-Glutamyl-tRNA(Glu) + NADPH + H+ <=> (S)-4-Amino-5-oxopentanoate + tRNA(Glu) + NADP+ (R04109, EC 1.2.1.70). Catalysed by glutamyl-tRNA reductase: A4G13_04240.
(3) (S)-4-Amino-5-oxopentanoate <=> 5-Aminolevulinate. 5-Aminolevulinate <=> (S)-4-Amino-5-oxopentanoate (R02272, EC 5.4.3.8). Catalysed by glutamate-1-semialdehyde 2,1-aminomutase: A4G13_02320.
(4) 5-Aminolevulinate <=> Porphobilinogen. 2 5-Aminolevulinate <=> Porphobilinogen + 2 H2O (R00036, EC 4.2.1.24). Catalysed by porphobilinogen synthase: A4G13_00400.
(5) Porphobilinogen <=> Hydroxymethylbilane. 4 Porphobilinogen + H2O <=> Hydroxymethylbilane + 4 Ammonia (R00084, EC 2.5.1.61). Catalysed by hydroxymethylbilane synthase: A4G13_09820.
(6) Hydroxymethylbilane <=> Uroporphyrinogen III. Hydroxymethylbilane <=> Uroporphyrinogen III + H2O (R03165, EC 4.2.1.75). Catalysed by uroporphyrinogen-III synthase: A4G13_09815.
(7) Uroporphyrinogen III <=> Coproporphyrinogen III. Uroporphyrinogen III <=> Coproporphyrinogen III + 4 CO2 (R03197, EC 4.1.1.37). Catalysed by uroporphyrinogen decarboxylase: A4G13_09430.
(8) Coproporphyrinogen III <=> Protoporphyrinogen IX. Coproporphyrinogen III + 2 S-Adenosyl-L-methionine <=> Protoporphyrinogen IX + 2 CO2 + 2 L-Methionine + 2 5'-Deoxyadenosine (R06895, EC 1.3.98.3). Catalysed by oxygen-independent coproporphyrinogen III oxidase: A4G13_09605.
(9) Protoporphyrinogen IX <=> Protoporphyrin. Protoporphyrinogen IX + 3 Quinone <=> Protoporphyrin + 3 Hydroquinone (R09489, EC 1.3.5.3). Catalysed by menaquinone-dependent protoporphyrinogen oxidase: A4G13_09385.
(10) Protoporphyrin <=> Heme. Protoporphyrin + Fe2+ <=> Heme + 2 H+ (R00310, EC 4.98.1.1). Catalysed by protoporphyrin/coproporphyrin ferrochelatase: A4G13_04340.

[Reaction sequence 4]
(1) GTP <=> 2,5-Diamino-6-(5-phospho-D-ribosylamino)pyrimidin-4(3H)-one. GTP + 4 H2O <=> Formate + 2,5-Diamino-6-(5-phospho-D-ribosylamino)pyrimidin-4(3H)-one + 2 Orthophosphate (R00425, EC 3.5.4.25). Catalysed by GTP cyclohydrolase II: A4G13_05130.
(2) 2,5-Diamino-6-(5-phospho-D-ribosylamino)pyrimidin-4(3H)-one <=> 5-Amino-6-(5'-phosphoribosylamino)uracil. 2,5-Diamino-6-(5-phospho-D-ribosylamino)pyrimidin-4(3H)-one + H2O <=> 5-Amino-6-(5'-phosphoribosylamino)uracil + Ammonia (R03459, EC 3.5.4.26). Catalysed by diaminohydroxyphosphoribosylaminopyrimidine deaminase / 5-amino-6-(5-phosphoribosylamino)uracil reductase: A4G13_04475.
(3) 5-Amino-6-(5'-phosphoribosylamino)uracil <=> 5-Amino-6-(5'-phospho-D-ribitylamino)uracil. 5-Amino-6-(5'-phospho-D-ribitylamino)uracil + NADP+ <=> 5-Amino-6-(5'-phosphoribosylamino)uracil + NADPH + H+ (R03458, EC 1.1.1.193). Catalysed by diaminohydroxyphosphoribosylaminopyrimidine deaminase / 5-amino-6-(5-phosphoribosylamino)uracil reductase: A4G13_04475.
(4) 5-Amino-6-(5'-phospho-D-ribitylamino)uracil <=> 5-Amino-6-(1-D-ribitylamino)uracil. 5-Amino-6-(5'-phospho-D-ribitylamino)uracil + H2O <=> 5-Amino-6-(1-D-ribitylamino)uracil + Orthophosphate (R07280, EC 3.1.3.104). Catalysed by FMN hydrolase / 5-amino-6-(5-phospho-D-ribitylamino)uracil phosphatase: A4G13_00485.
(5) New starting compound: D-Ribulose 5-phosphate <=> L-3,4-Dihydroxybutan-2-one 4-phosphate. D-Ribulose 5-phosphate <=> L-3,4-Dihydroxybutan-2-one 4-phosphate + Formate (R07281, EC 4.1.99.12). Catalysed by 3,4-dihydroxy 2-butanone 4-phosphate synthase: A4G13_09365.
(6) 5-Amino-6-(1-D-ribitylamino)uracil + L-3,4-Dihydroxybutan-2-one 4-phosphate <=> 6,7-Dimethyl-8-(D-ribityl)lumazine. 5-Amino-6-(1-D-ribitylamino)uracil + L-3,4-Dihydroxybutan-2-one 4-phosphate <=> 6,7-Dimethyl-8-(D-ribityl)lumazine + 2 H2O + Orthophosphate (R04457, EC 2.5.1.78). Catalysed by 6,7-dimethyl-8-ribityllumazine synthase: A4G13_02650.
(7) 6,7-Dimethyl-8-(D-ribityl)lumazine <=> Riboflavin. 2 6,7-Dimethyl-8-(D-ribityl)lumazine <=> Riboflavin + 5-Amino-6-(1-D-ribitylamino)uracil (R00066, EC 2.5.1.9). Catalysed by riboflavin synthase: A4G13_04190.
(8) Riboflavin <=> FMN. ATP + Riboflavin <=> ADP + FMN (R00549, EC 2.7.1.26). Catalysed by riboflavin kinase / FMN adenylyltransferase: A4G13_06085.
(9) FMN <=> FAD. ATP + FMN <=> Diphosphate + FAD (R00161, EC 2.7.7.2). Catalysed by riboflavin kinase / FMN adenylyltransferase: A4G13_06085.

[Reaction sequence 5]
(1) L-Glutamyl-tRNA(Glu) <=> (S)-4-Amino-5-oxopentanoate. Reaction R04109 (A4G13_04240), as in step 2 of reaction sequence 3.
(2) (S)-4-Amino-5-oxopentanoate <=> 5-Aminolevulinate. Reaction R02272 (A4G13_02320), as in step 3 of reaction sequence 3.
(3) 5-Aminolevulinate <=> Porphobilinogen. Reaction R00036 (A4G13_00400), as in step 4 of reaction sequence 3.
(4) Porphobilinogen <=> Hydroxymethylbilane. Reaction R00084 (A4G13_09820), as in step 5 of reaction sequence 3.
(5) Hydroxymethylbilane <=> Uroporphyrinogen III. Reaction R03165 (A4G13_09815), as in step 6 of reaction sequence 3.
(6) Uroporphyrinogen III <=> Precorrin 2. 2 S-Adenosyl-L-methionine + Uroporphyrinogen III <=> 2 S-Adenosyl-L-homocysteine + Precorrin 2 (R03194, EC 2.1.1.107). Catalysed by uroporphyrin-III C-methyltransferase / precorrin-2 dehydrogenase / sirohydrochlorin ferrochelatase: A4G13_03910; uroporphyrin-III C-methyltransferase: A4G13_09810.
(7) Precorrin 2 <=> Sirohydrochlorin. Precorrin 2 + NAD+ <=> Sirohydrochlorin + NADH + H+ (R03947, EC 1.3.1.76). Catalysed by uroporphyrin-III C-methyltransferase / precorrin-2 dehydrogenase / sirohydrochlorin ferrochelatase: A4G13_03910.
(8) Sirohydrochlorin <=> Siroheme. Siroheme + 2 H+ <=> Fe2+ + Sirohydrochlorin (R02864, EC 4.99.1.4). Catalysed by uroporphyrin-III C-methyltransferase / precorrin-2 dehydrogenase / sirohydrochlorin ferrochelatase: A4G13_03910.

[Reaction sequence 6]
(1) Phosphoenolpyruvate + D-Erythrose 4-phosphate <=> 2-Dehydro-3-deoxy-D-arabino-heptonate 7-phosphate. Phosphoenolpyruvate + D-Erythrose 4-phosphate + H2O <=> 2-Dehydro-3-deoxy-D-arabino-heptonate 7-phosphate + Orthophosphate (R01826, EC 2.5.1.54). Catalysed by 3-deoxy-7-phosphoheptulonate synthase: A4G13_03295, A4G13_03615.
(2) 2-Dehydro-3-deoxy-D-arabino-heptonate 7-phosphate <=> 3-Dehydroquinate. 2-Dehydro-3-deoxy-D-arabino-heptonate 7-phosphate <=> 3-Dehydroquinate + Orthophosphate (R03083, EC 4.2.3.4). Catalysed by 3-dehydroquinate synthase: A4G13_07110.
(3) 3-Dehydroquinate <=> 3-Dehydroshikimate. 3-Dehydroquinate <=> 3-Dehydroshikimate + H2O (R03084, EC 4.2.1.10). Catalysed by 3-dehydroquinate dehydratase II: A4G13_06285.
(4) 3-Dehydroshikimate <=> Shikimate. Shikimate + NADP+ <=> 3-Dehydroshikimate + NADPH + H+ (R02413, EC 1.1.1.25). Catalysed by shikimate dehydrogenase: A4G13_09190.
(5) Shikimate <=> Shikimate 3-phosphate. ATP + Shikimate <=> ADP + Shikimate 3-phosphate (R02412, EC 2.7.1.71). Catalysed by shikimate kinase: A4G13_07115.
(6) Shikimate 3-phosphate <=> 5-O-(1-Carboxyvinyl)-3-phosphoshikimate. Phosphoenolpyruvate + Shikimate 3-phosphate <=> Orthophosphate + 5-O-(1-Carboxyvinyl)-3-phosphoshikimate (R03460, EC 2.5.1.19). Catalysed by 3-phosphoshikimate 1-carboxyvinyltransferase: A4G13_05340.
(7) 5-O-(1-Carboxyvinyl)-3-phosphoshikimate <=> Chorismate. 5-O-(1-Carboxyvinyl)-3-phosphoshikimate <=> Chorismate + Orthophosphate (R01714, EC 4.2.3.5). Catalysed by chorismate synthase: A4G13_02115.

[Reaction sequence 7]
(1) Chorismate <=> Anthranilate. Chorismate + Ammonia <=> Anthranilate + Pyruvate + H2O (R00985, EC 4.1.3.27). Catalysed by anthranilate synthase component I: A4G13_03465; anthranilate synthase component II: A4G13_03470. Alternatively: Chorismate + L-Glutamine <=> Anthranilate + Pyruvate + L-Glutamate (R00986, EC 4.1.3.27). Catalysed by anthranilate synthase component I: A4G13_03465; anthranilate synthase component II: A4G13_03470.
(2) Anthranilate <=> N-(5-Phospho-D-ribosyl)anthranilate. N-(5-Phospho-D-ribosyl)anthranilate + Diphosphate <=> Anthranilate + 5-Phospho-alpha-D-ribose 1-diphosphate (R01073, EC 2.4.2.18). Catalysed by anthranilate phosphoribosyltransferase: A4G13_03475.
(3) N-(5-Phospho-D-ribosyl)anthranilate <=> 1-(2-Carboxyphenylamino)-1-deoxy-D-ribulose 5-phosphate (R03509, EC 5.3.1.24). Catalysed by indole-3-glycerol phosphate synthase / phosphoribosylanthranilate isomerase: A4G13_03480.
(4) 1-(2-Carboxyphenylamino)-1-deoxy-D-ribulose 5-phosphate <=> Indoleglycerol phosphate. 1-(2-Carboxyphenylamino)-1-deoxy-D-ribulose 5-phosphate <=> Indoleglycerol phosphate + CO2 + H2O (R03508, EC 4.1.1.48). Catalysed by indole-3-glycerol phosphate synthase / phosphoribosylanthranilate isomerase: A4G13_03480.
(5) Indoleglycerol phosphate <=> L-Tryptophan. L-Serine + Indoleglycerol phosphate <=> L-Tryptophan + D-Glyceraldehyde 3-phosphate + H2O (R02722, EC 4.2.1.20). Catalysed by tryptophan synthase alpha chain: A4G13_03490; tryptophan synthase beta chain: A4G13_03485.

[Reaction sequence 8]
(1) L-Aspartate <=> 4-Phospho-L-aspartate. ATP + L-Aspartate <=> ADP + 4-Phospho-L-aspartate (R00480, EC 2.7.2.4). Catalysed by aspartate kinase: A4G13_05510; bifunctional aspartokinase / homoserine dehydrogenase 1: A4G13_05840.
(2) 4-Phospho-L-aspartate <=> L-Aspartate 4-semialdehyde. L-Aspartate 4-semialdehyde + Orthophosphate + NADP+ <=> 4-Phospho-L-aspartate + NADPH + H+ (R02291, EC 1.2.1.11). Catalysed by aspartate-semialdehyde dehydrogenase: A4G13_08855.
(3) L-Aspartate 4-semialdehyde <=> L-Homoserine. L-Homoserine + NAD+ <=> L-Aspartate 4-semialdehyde + NADH + H+ (R01773, EC 1.1.1.3). Catalysed by bifunctional aspartokinase / homoserine dehydrogenase 1: A4G13_05840. Alternatively: L-Homoserine + NADP+ <=> L-Aspartate 4-semialdehyde + NADPH + H+ (R01775, EC 1.1.1.3). Catalysed by bifunctional aspartokinase / homoserine dehydrogenase 1: A4G13_05840.
(4) L-Homoserine <=> O-Phospho-L-homoserine. ATP + L-Homoserine <=> ADP + O-Phospho-L-homoserine (R01771, EC 2.7.1.39). Catalysed by homoserine kinase: A4G13_05835.
(5) O-Phospho-L-homoserine <=> L-Threonine. O-Phospho-L-homoserine + H2O <=> L-Threonine + Orthophosphate (R01466, EC 4.2.3.1). Catalysed by threonine synthase: A4G13_05830.

[Reaction sequence 9]
(1) 3-Methyl-2-oxobutanoic acid + Acetyl-CoA <=> alpha-Isopropylmalate. alpha-Isopropylmalate + CoA <=> Acetyl-CoA + 3-Methyl-2-oxobutanoic acid + H2O (R01213, EC 2.3.3.13). Catalysed by 2-isopropylmalate synthase: A4G13_00870.
(2) alpha-Isopropylmalate <=> (2R,3S)-3-Isopropylmalate. alpha-Isopropylmalate <=> 2-Isopropylmaleate + H2O (R03968, EC 4.2.1.33). Catalysed by 3-isopropylmalate/(R)-2-methylmalate dehydratase large subunit: A4G13_00860; 3-isopropylmalate/(R)-2-methylmalate dehydratase small subunit: A4G13_00855. Then: (2R,3S)-3-Isopropylmalate <=> 2-Isopropylmaleate + H2O (R04001, EC 4.2.1.33). Catalysed by 3-isopropylmalate/(R)-2-methylmalate dehydratase large subunit: A4G13_00860; 3-isopropylmalate/(R)-2-methylmalate dehydratase small subunit: A4G13_00855.
(3) (2R,3S)-3-Isopropylmalate => 4-Methyl-2-oxopentanoate. (2R,3S)-3-Isopropylmalate + NAD+ <=> (2S)-2-Isopropyl-3-oxosuccinate + NADH + H+ (R04426, EC 1.1.1.85). Catalysed by 3-isopropylmalate dehydrogenase: A4G13_00865. Then: 4-Methyl-2-oxopentanoate + CO2 <=> (2S)-2-Isopropyl-3-oxosuccinate (R01652). Non-enzymatic.

[Reaction sequence 10]
(1) L-Serine <=> O-Acetyl-L-serine. L-Serine + Acetyl-CoA <=> O-Acetyl-L-serine + CoA (R00586, EC 2.3.1.30). Catalysed by serine O-acetyltransferase: A4G13_08050.
(2) O-Acetyl-L-serine + Hydrogen sulfide <=> L-Cysteine. O-Acetyl-L-serine + Hydrogen sulfide <=> L-Cysteine + Acetate (R00897, EC 2.5.1.47). Catalysed by cysteine synthase: A4G13_06175.

[Reaction sequence 11 (genes listed for only part of it)]
(1) Chorismate <=> Isochorismate (R01717, EC 5.4.4.2). Catalysed by menaquinone-specific isochorismate synthase: A4G13_06625.
(2) Isochorismate <=> 2-Succinyl-5-enolpyruvyl-6-hydroxy-3-cyclohexene-1-carboxylate. Isochorismate + 2-Oxoglutarate <=> 2-Succinyl-5-enolpyruvyl-6-hydroxy-3-cyclohexene-1-carboxylate + CO2 (R08165, EC 2.2.1.9). Catalysed by 2-succinyl-5-enolpyruvyl-6-hydroxy-3-cyclohexene-1-carboxylate synthase: A4G13_06630.
(3) 2-Succinyl-5-enolpyruvyl-6-hydroxy-3-cyclohexene-1-carboxylate <=> (1R,6R)-6-Hydroxy-2-succinylcyclohexa-2,4-diene-1-carboxylate. 2-Succinyl-5-enolpyruvyl-6-hydroxy-3-cyclohexene-1-carboxylate <=> (1R,6R)-6-Hydroxy-2-succinylcyclohexa-2,4-diene-1-carboxylate + Pyruvate (R08166, EC 4.2.99.20). Catalysed by 2-succinyl-6-hydroxy-2,4-cyclohexadiene-1-carboxylate synthase: A4G13_06635.
(4) (1R,6R)-6-Hydroxy-2-succinylcyclohexa-2,4-diene-1-carboxylate <=> 2-Succinylbenzoate. 2-Succinylbenzoate + H2O <=> (1R,6R)-6-Hydroxy-2-succinylcyclohexa-2,4-diene-1-carboxylate (R04031, EC 4.2.1.113). Catalysed by o-succinylbenzoate synthase: A4G13_06290.
(5) 2-Succinylbenzoate <=> 2-Succinylbenzoyl-CoA. ATP + 2-Succinylbenzoate + CoA <=> AMP + Diphosphate + 2-Succinylbenzoyl-CoA (R04030, EC 6.2.1.26). Catalysed by o-succinylbenzoate---CoA ligase: A4G13_02105.
(6) 2-Succinylbenzoyl-CoA <=> 1,4-Dihydroxy-2-naphthoyl-CoA. 2-Succinylbenzoyl-CoA <=> 1,4-Dihydroxy-2-naphthoyl-CoA + H2O (R07263, EC 4.1.3.36). Catalysed by naphthoate synthase: A4G13_06640.
(7) 1,4-Dihydroxy-2-naphthoyl-CoA <=> 1,4-Dihydroxy-2-naphthoate. 1,4-Dihydroxy-2-naphthoyl-CoA + H2O <=> 1,4-Dihydroxy-2-naphthoate + CoA (R07262, EC 3.1.2.28). Catalysed by 1,4-dihydroxy-2-naphthoyl-CoA hydrolase: A4G13_04335.
(8) 1,4-Dihydroxy-2-naphthoate + all-trans-Polyprenyl diphosphate <=> Demethylmenaquinol. all-trans-Polyprenyl diphosphate + 1,4-Dihydroxy-2-naphthoate <=> Demethylmenaquinol + Diphosphate + CO2 (R10757, EC 2.5.1.74). Catalysed by 1,4-dihydroxy-2-naphthoate polyprenyltransferase: A4G13_06410.
(9) Demethylmenaquinol <=> Menaquinol. Reaction R09736. No gene is listed for this step.

[Reaction sequence 12 (genes listed for only part of it)]
(1) D-Glyceraldehyde 3-phosphate + Pyruvate <=> 1-Deoxy-D-xylulose 5-phosphate. Pyruvate + D-Glyceraldehyde 3-phosphate <=> 1-Deoxy-D-xylulose 5-phosphate + CO2 (R05636, EC 2.2.1.7). Catalysed by 1-deoxy-D-xylulose-5-phosphate synthase: A4G13_03095.
(2) 1-Deoxy-D-xylulose 5-phosphate <=> 2-C-Methyl-D-erythritol 4-phosphate. 2-C-Methyl-D-erythritol 4-phosphate + NADP+ <=> 1-Deoxy-D-xylulose 5-phosphate + NADPH + H+ (R05688, EC 1.1.1.267). Catalysed by 1-deoxy-D-xylulose-5-phosphate reductoisomerase: A4G13_06935.
(3) 2-C-Methyl-D-erythritol 4-phosphate <=> 4-(Cytidine 5'-diphospho)-2-C-methyl-D-erythritol. 2-C-Methyl-D-erythritol 4-phosphate + CTP <=> 4-(Cytidine 5'-diphospho)-2-C-methyl-D-erythritol + Diphosphate (R05633, EC 2.7.7.60). Catalysed by 2-C-methyl-D-erythritol 4-phosphate cytidylyltransferase: A4G13_08305.
(4) 4-(Cytidine 5'-diphospho)-2-C-methyl-D-erythritol <=> 2-Phospho-4-(cytidine 5'-diphospho)-2-C-methyl-D-erythritol. 4-(Cytidine 5'-diphospho)-2-C-methyl-D-erythritol + ATP <=> 2-Phospho-4-(cytidine 5'-diphospho)-2-C-methyl-D-erythritol + ADP (R05634, EC 2.7.1.148). Catalysed by 4-diphosphocytidyl-2-C-methyl-D-erythritol kinase: A4G13_05140.
(5) 2-Phospho-4-(cytidine 5'-diphospho)-2-C-methyl-D-erythritol <=> 2-C-Methyl-D-erythritol 2,4-cyclodiphosphate. 2-Phospho-4-(cytidine 5'-diphospho)-2-C-methyl-D-erythritol <=> 2-C-Methyl-D-erythritol 2,4-cyclodiphosphate + CMP (R05637, EC 4.6.1.12). Catalysed by 2-C-methyl-D-erythritol 2,4-cyclodiphosphate synthase: A4G13_08300.
(6) 2-C-Methyl-D-erythritol 2,4-cyclodiphosphate <=> 1-Hydroxy-2-methyl-2-butenyl 4-diphosphate. 2-C-Methyl-D-erythritol 2,4-cyclodiphosphate + 2 Reduced ferredoxin <=> 1-Hydroxy-2-methyl-2-butenyl 4-diphosphate + H2O + 2 Oxidized ferredoxin (R08689, EC 1.17.7.1). Catalysed by (E)-4-hydroxy-3-methylbut-2-enyl-diphosphate synthase: A4G13_06890. Alternatively: 1-Hydroxy-2-methyl-2-butenyl 4-diphosphate + H2O + Oxidized flavodoxin <=> 2-C-Methyl-D-erythritol 2,4-cyclodiphosphate + Reduced flavodoxin (R10859, EC 1.17.7.3). Catalysed by (E)-4-hydroxy-3-methylbut-2-enyl-diphosphate synthase: A4G13_06890.
(7) 1-Hydroxy-2-methyl-2-butenyl 4-diphosphate <=> Isopentenyl diphosphate. 1-Hydroxy-2-methyl-2-butenyl 4-diphosphate + 2 Reduced ferredoxin + 2 H+ <=> Isopentenyl diphosphate + 2 Oxidized ferredoxin + H2O (R05884, EC 1.17.7.4). Catalysed by 4-hydroxy-3-methylbut-2-en-1-yl diphosphate reductase: A4G13_06070.
(8) Isopentenyl diphosphate <=> Dimethylallyl diphosphate. Reaction R01123. No gene is listed for this step.

[Reaction sequence 13 (genes listed for only part of it)]
(1) L-Aspartate <=> 4-Phospho-L-aspartate. Reaction R00480 (A4G13_05510, A4G13_05840), as in step 1 of reaction sequence 8.
(2) 4-Phospho-L-aspartate <=> L-Aspartate 4-semialdehyde. Reaction R02291 (A4G13_08855), as in step 2 of reaction sequence 8.
(3) L-Aspartate 4-semialdehyde <=> (2S,4S)-4-Hydroxy-2,3,4,5-tetrahydrodipicolinate. L-Aspartate 4-semialdehyde + Pyruvate <=> (2S,4S)-4-Hydroxy-2,3,4,5-tetrahydrodipicolinate + H2O (R10147, EC 4.3.3.7). Catalysed by 4-hydroxy-tetrahydrodipicolinate synthase: A4G13_09135, A4G13_09775.
(4) (2S,4S)-4-Hydroxy-2,3,4,5-tetrahydrodipicolinate <=> 2,3,4,5-Tetrahydrodipicolinate. 2,3,4,5-Tetrahydrodipicolinate + NAD+ + H2O <=> (2S,4S)-4-Hydroxy-2,3,4,5-tetrahydrodipicolinate + NADH + H+ (R04198, EC 1.17.1.8). Catalysed by 4-hydroxy-tetrahydrodipicolinate reductase: A4G13_02625. Alternatively: 2,3,4,5-Tetrahydrodipicolinate + NADP+ + H2O <=> (2S,4S)-4-Hydroxy-2,3,4,5-tetrahydrodipicolinate + NADPH + H+ (R04199, EC 1.17.1.8). Catalysed by 4-hydroxy-tetrahydrodipicolinate reductase: A4G13_02625.
(5) 2,3,4,5-Tetrahydrodipicolinate <=> LL-2,6-Diaminoheptanedioate. Reaction R07613. No gene is listed for this step.
(6) LL-2,6-Diaminoheptanedioate <=> meso-2,6-Diaminoheptanedioate (R02735, EC 5.1.1.7). Catalysed by diaminopimelate epimerase: A4G13_06255.
(7) meso-2,6-Diaminoheptanedioate <=> L-Lysine. meso-2,6-Diaminoheptanedioate <=> L-Lysine + CO2 (R00451, EC 4.1.1.20). Catalysed by diaminopimelate decarboxylase: A4G13_07530.

[Reaction sequence 14 (genes listed for only part of it)]
(1) Ammonia <=> L-Glutamine. ATP + L-Glutamate + Ammonia <=> ADP + Orthophosphate + L-Glutamine (R00253, EC 6.3.1.2). Catalysed by glutamine synthetase: A4G13_09760.
(2) L-Glutamine <=> Carbamoyl phosphate. 2 ATP + L-Glutamine + HCO3- + H2O <=> 2 ADP + Orthophosphate + L-Glutamate + Carbamoyl phosphate (R00575, EC 6.3.5.5). Catalysed by carbamoyl-phosphate synthase large subunit: A4G13_04915, A4G13_08150; carbamoyl-phosphate synthase small subunit: A4G13_08155.
(3) Carbamoyl phosphate <=> L-Citrulline. Carbamoyl phosphate + L-Ornithine <=> Orthophosphate + L-Citrulline (R01398, EC 2.1.3.3). Catalysed by ornithine carbamoyltransferase: A4G13_03160.
(4) L-Citrulline <=> N-(L-Arginino)succinate. ATP + L-Citrulline + L-Aspartate <=> AMP + Diphosphate + N-(L-Arginino)succinate (R01954, EC 6.3.4.5). Catalysed by argininosuccinate synthase: A4G13_04870.
(5) N-(L-Arginino)succinate <=> L-Arginine. N-(L-Arginino)succinate <=> Fumarate + L-Arginine (R01086, EC 4.3.2.1). Catalysed by argininosuccinate lyase: A4G13_09640.
(6) L-Arginine <=> CO2 + Ammonia. Reaction R13308. No gene is listed for this step.

[Reaction sequence 15 (genes listed for only part of it)]
(1) Acetyl-CoA + Oxaloacetate <=> Citrate. Citrate + CoA <=> Acetyl-CoA + H2O + Oxaloacetate (R00351, EC 2.3.3.1). Catalysed by citrate synthase: A4G13_08495.
(2) Citrate <=> cis-Aconitate. Citrate <=> cis-Aconitate + H2O (R01325, EC 4.2.1.3). Catalysed by aconitate hydratase 2 / 2-methylisocitrate dehydratase: A4G13_08505.
(3) cis-Aconitate <=> Isocitrate. Isocitrate <=> cis-Aconitate + H2O (R01900, EC 4.2.1.3). Catalysed by aconitate hydratase 2 / 2-methylisocitrate dehydratase: A4G13_08505.
(4) Isocitrate <=> Glyoxylate. Reaction R00479. No gene is listed for this step.
(5) Acetyl-CoA + Glyoxylate => (S)-Malate. Reaction R00472 or R00473 then R10612. No gene is listed for this step.
(6) (S)-Malate <=> Oxaloacetate. (S)-Malate + NAD+ <=> Oxaloacetate + NADH + H+ (R00342, EC 1.1.1.37). Catalysed by malate dehydrogenase: A4G13_03955.

[Reaction sequence 16]
(1) Chorismate <=> Prephenate (R01715, EC 5.4.99.5). Catalysed by chorismate mutase / prephenate dehydratase: A4G13_05635; chorismate mutase / prephenate dehydrogenase: A4G13_03290.
(2) Prephenate <=> Phenylpyruvate. Prephenate <=> Phenylpyruvate + H2O + CO2 (R01373, EC 4.2.1.51, 4.2.1.91). Catalysed by cyclohexadienyl dehydratase: A4G13_02270; chorismate mutase / prephenate dehydratase: A4G13_05635.
(3) Phenylpyruvate <=> L-Phenylalanine. L-Phenylalanine + 2-Oxoglutarate <=> Phenylpyruvate + L-Glutamate (R00694, EC 2.6.1.1, 2.6.1.9). Catalysed by aspartate aminotransferase: A4G13_02930; histidinol-phosphate aminotransferase: A4G13_05335, A4G13_06770.

[Reaction sequence 17 (genes listed for only part of it)]
(1) D-Glucose 1-phosphate <=> ADP-glucose. ATP + D-Glucose 1-phosphate <=> Diphosphate + ADP-glucose (R00948, EC 2.7.7.27). Catalysed by glucose-1-phosphate adenylyltransferase: A4G13_03360.
(2) ADP-glucose <=> Amylose. ADP-glucose + Amylose <=> ADP + Amylose (R02421, EC 2.4.1.21). Catalysed by starch synthase: A4G13_03355.
(3) Amylose <=> Starch (R02110, EC 2.4.1.18). Catalysed by 1,4-alpha-glucan branching enzyme: A4G13_03370.
(4) Starch <=> Maltodextrin. Reaction R11261. No gene is listed for this step.
(5) Maltodextrin <=> 1-alpha-D-[(1->4)-alpha-D-Glucosyl](n-1)-alpha-D-glucopyranoside. Reaction R01824. No gene is listed for this step.
(6) 1-alpha-D-[(1->4)-alpha-D-Glucosyl](n-1)-alpha-D-glucopyranoside <=> alpha,alpha-Trehalose. Reaction R11256. No gene is listed for this step.

[Reaction sequence 18 (genes listed for only part of it)]
(1) Dimethylallyl diphosphate + Isopentenyl diphosphate <=> Geranyl diphosphate. Dimethylallyl diphosphate + Isopentenyl diphosphate <=> Diphosphate + Geranyl diphosphate (R01658, EC 2.5.1.1). Catalysed by farnesyl diphosphate synthase: A4G13_03100.
(2) Geranyl diphosphate + Isopentenyl diphosphate <=> trans,trans-Farnesyl diphosphate. Geranyl diphosphate + Isopentenyl diphosphate <=> Diphosphate + trans,trans-Farnesyl diphosphate (R02003, EC 2.5.1.10). Catalysed by farnesyl diphosphate synthase: A4G13_03100.
(3) trans,trans-Farnesyl diphosphate + Isopentenyl diphosphate <=> Geranylgeranyl diphosphate. Reaction R02061. No gene is listed for this step.

[Further reactions]
- 2-Phosphoglycolate <=> Glycolate. 2-Phosphoglycolate + H2O <=> Glycolate + Orthophosphate (R01334, EC 3.1.3.18). Catalysed by phosphoglycolate phosphatase: A4G13_08695.
- Glycine <=> L-Serine. 5,10-Methylenetetrahydrofolate + Glycine + H2O <=> Tetrahydrofolate + L-Serine (R00945, EC 2.1.2.1). Catalysed by glycine hydroxymethyltransferase: glyA (A4G13_04110).
- Hydroxypyruvate <=> D-Glycerate. D-Glycerate + NAD+ <=> Hydroxypyruvate + NADH + H+ (R01388, EC 1.1.1.29). Catalysed by glycerate dehydrogenase: A4G13_03635.
- Glycine <=> Ammonia. Glycine + Tetrahydrofolate + NAD+ <=> 5,10-Methylenetetrahydrofolate + Ammonia + CO2 + NADH + H+ (R01221, EC 1.4.1.27). Catalysed by dihydrolipoyl dehydrogenase: A4G13_04285.
- D-Fructose 6-phosphate <=> D-Mannose 6-phosphate. D-Mannose 6-phosphate <=> D-Fructose 6-phosphate (R00772, EC 5.3.1.8). Catalysed by mannose-6-phosphate isomerase: A4G13_00935.
- D-Mannose 6-phosphate <=> D-Mannose 1-phosphate (R01818, EC 5.4.2.8). Catalysed by phosphomannomutase: A4G13_01660, A4G13_10150.

Name of this pathway: Biosynthesis of secondary metabolites - Basfia succiniciproducens
KEGG pathway bsun01110
Class: Pathway map
